One subsystem of Lactobacillus salivarius strain LMG 14477 (Tjmoutinho/Lactobacillus), a genome-scale metabolic model of Ligilactobacillus salivarius: 10 reactions and 9 genes.
The model file names no subsystems; reactions are grouped by the subsystem or pathway that their identifiers have in BiGG, VMH, KEGG or MetaCyc, so a group may be only a fragment of its pathway.

reaction | equation | compartment | EC | gene rule | PMID
sn-Glycero-3-phosphocholine glycerophosphohydrolase | H2O + Glycerophosphocholine -> H+ + Glycerol-3-phosphate + Choline | cytosol | 3.1.4.2, 3.1.4.46 | 1624__SBML_DOTESBML_DOT__peg_._1839 or 1624__SBML_DOTESBML_DOT__peg_._1938 | -
sn-Glycerol-3-phosphate:NADP+ 2-oxidoreductase | NADP + Glycerol-3-phosphate <-> NADPH + H+ + Glycerone-phosphate | cytosol | 1.1.1.94 | 1624__SBML_DOTESBML_DOT__peg_._496 or 1624__SBML_DOTESBML_DOT__peg_._496 | -
sn-Glycerol-3-phosphate:NAD+ 2-oxidoreductase | NAD + Glycerol-3-phosphate <-> NADH + H+ + Glycerone-phosphate | cytosol | 1.1.1.8, 1.1.1.94 | 1624__SBML_DOTESBML_DOT__peg_._496 or 1624__SBML_DOTESBML_DOT__peg_._496 | -
Acyl-CoA:glycerone-phosphate O-acyltransferase | Glycerone-phosphate + Acyl-CoA <-> CoA + Acylglycerone phosphate | cytosol | 2.3.1.42 | 1624__SBML_DOTESBML_DOT__peg_._1939 or 1624__SBML_DOTESBML_DOT__peg_._1947 | -
sn-Glycerol-3-phosphate:(acceptor) 2-oxidoreductase | FAD + H+ + Glycerol-3-phosphate <-> Glycerone-phosphate + FADH2 | cytosol | 1.1.5.3, 1.1.99.5 | 1624__SBML_DOTESBML_DOT__peg_._1964 | -
sn-Glycero-3-phosphoethanolamine glycerophosphohydrolase | H2O + Glycerophosphoethanolamine <-> H+ + Glycerol-3-phosphate + Aminoethanol | cytosol | 3.1.4.2, 3.1.4.46 | 1624__SBML_DOTESBML_DOT__peg_._1839 or 1624__SBML_DOTESBML_DOT__peg_._1938 | -
CTP:sn-glycerol-3-phosphate cytidylyltransferase | CTP + Glycerol-3-phosphate -> PPi + CDPglycerol | cytosol | 2.7.7.39 | - | -
ethanolamine ammonia-lyase (acetaldehyde-forming) | Aminoethanol <-> NH3 + Acetaldehyde | cytosol | 4.3.1.7 | 1624__SBML_DOTESBML_DOT__peg_._644 | -
ATP:choline phosphotransferase | ATP + Choline <-> ADP + H+ + Phosphocholine | cytosol | 2.7.1.32 | 1624__SBML_DOTESBML_DOT__peg_._811 | -
CTP:ethanolamine-phosphate cytidylyltransferase | CTP + Phosphoethanolamine <-> PPi + CDPethanolamine | cytosol | 2.7.7.14 | 1624__SBML_DOTESBML_DOT__peg_._628 | -

Subsystem: Glycerophospholipid metabolism